Galactose metabolism - Flavobacterium psychrophilum FPG3
KEGG pathway fpo00052
Organism: Flavobacterium psychrophilum FPG3 (Prokaryotes > Bacteria > Bacteroidota > Flavobacterium)
The steps and any description are KEGG's general ones. This genome's genes are matched to them by orthology.
Only part of this genome's gene assignments is listed here.
Class: Metabolism > Carbohydrate metabolism

Reactions:
- UDP-alpha-D-galactose <=> UDP-glucose. UDP-glucose <=> UDP-alpha-D-galactose (R00291, EC 5.1.3.2). Catalysed by UDP-glucose 4-epimerase: FPG3_02135.
- D-Tagatose 6-phosphate <=> D-Tagatose 1,6-bisphosphate. D-Tagatose 6-phosphate + ATP <=> D-Tagatose 1,6-bisphosphate + ADP (R03236, EC 2.7.1.11). Catalysed by 6-phosphofructokinase 1: FPG3_09980.
- D-Tagatose 6-phosphate <=> D-Tagatose 1,6-bisphosphate. CTP + D-Tagatose 6-phosphate <=> CDP + D-Tagatose 1,6-bisphosphate (R03237, EC 2.7.1.11). Catalysed by 6-phosphofructokinase 1: FPG3_09980.
- D-Tagatose 6-phosphate <=> D-Tagatose 1,6-bisphosphate. UTP + D-Tagatose 6-phosphate <=> UDP + D-Tagatose 1,6-bisphosphate (R03238, EC 2.7.1.11). Catalysed by 6-phosphofructokinase 1: FPG3_09980.
- D-Tagatose 6-phosphate <=> D-Tagatose 1,6-bisphosphate. ITP + D-Tagatose 6-phosphate <=> IDP + D-Tagatose 1,6-bisphosphate (R03239, EC 2.7.1.11). Catalysed by 6-phosphofructokinase 1: FPG3_09980.
- D-Glucose 1-phosphate <=> alpha-D-Glucose 6-phosphate (R00959, EC 5.4.2.2). Catalysed by phosphoglucomutase: FPG3_03805.
